Lactobacillus crispatus strain UMNLC8 (Tjmoutinho/Lactobacillus): genome-scale metabolic model of Lactobacillus crispatus
File 47770.70.xml in the GitHub repository Tjmoutinho/Lactobacillus.

The model has 903 reactions, 974 metabolites and 425 genes. Metabolites by compartment: cytosol 885, extracellular 89.
The model file names no subsystems; reactions are grouped by the subsystem or pathway that their identifiers have in BiGG, VMH, KEGG or MetaCyc, so a group may be only a fragment of its pathway.

Subsystems (reactions, genes):
- Reactions with no subsystem: 251, 180
- Transport: 95, 66
- Exchange and demand reactions: 90, 0
- Purine metabolism: 37, 27
- Pyrimidine metabolism: 36, 34
- Porphyrin and chlorophyll metabolism: 24, 1
- Glycolysis / Gluconeogenesis: 17, 22
- Glycine, serine and threonine metabolism: 16, 15
- Pentose phosphate pathway: 14, 15
- Galactose metabolism: 13, 11
- Amino sugar and nucleotide sugar metabolism: 12, 9
- Starch and sucrose metabolism: 11, 10
- Arginine and proline metabolism: 11, 9
- Pantothenate and CoA biosynthesis: 9, 4
- Alanine, aspartate and glutamate metabolism: 9, 8
- Terpenoid backbone biosynthesis: 9, 8
- Riboflavin metabolism: 8, 5
- Glycerophospholipid metabolism: 8, 8
- Pyruvate metabolism: 8, 8
- One carbon pool by folate: 8, 5
- Nicotinate and nicotinamide metabolism: 8, 7
- Peptidoglycan biosynthesis: 7, 5
- Lysine biosynthesis: 7, 4
- Pentose and glucuronate interconversions: 7, 8
- Naphthalene degradation: 7, 2
- Ubiquinone and other terpenoid-quinone biosynthesis: 7, 1
- Propanoate metabolism: 6, 9
- Primary bile acid biosynthesis: 6, 2
- Vitamin B6 metabolism: 6, 4
- Fatty acid elongation: 6, 1
- Fructose and mannose metabolism: 6, 6
- Anthocyanin biosynthesis: 6, 1
- Thiamine metabolism: 6, 6
- Tryptophan metabolism: 5, 2
- Cysteine and methionine metabolism: 5, 6
- Sphingolipid metabolism: 4, 5
- Atrazine degradation: 4, 3
- Retinol metabolism: 4, 2
- Histidine metabolism: 4, 4
- Glyoxylate and dicarboxylate metabolism: 4, 3
- Tyrosine metabolism: 4, 3
- Geraniol degradation: 3, 1
- Chloroalkane and chloroalkene degradation: 3, 2
- Drug metabolism - cytochrome P450: 3, 1
- Glutathione metabolism: 3, 3
- Valine, leucine and isoleucine degradation: 3, 1
- D-Glutamine and D-glutamate metabolism: 3, 3
- Limonene and pinene degradation: 2, 1
- Methane metabolism: 2, 4
- Citrate cycle (TCA cycle): 2, 2
- Taurine and hypotaurine metabolism: 2, 4
- Phenylalanine metabolism: 2, 2
- Fatty Acid Degradation: 2, 2
- Steroid biosynthesis: 2, 1
- Carbon fixation in photosynthetic organisms: 2, 2
- Ether lipid metabolism: 2, 1
- Polycyclic aromatic hydrocarbon degradation: 2, 1
- Streptomycin biosynthesis: 2, 3
- D-Alanine metabolism: 2, 2
- Carotenoid biosynthesis: 2, 2
- Glycerolipid metabolism: 2, 2
- Glycosphingolipid biosynthesis - ganglio series: 2, 3
- Benzoate degradation: 2, 1
- Folate biosynthesis: 2, 1
- Fatty acid biosynthesis: 2, 0
- superpathway of chorismate metabolism: 2, 0
- S-adenosyl-L-methionine cycle I: 1, 1
- (aminomethyl)phosphonate degradation: 1, 1
- beta-Alanine metabolism: 1, 1
- Phosphonate and phosphinate metabolism: 1, 1
- pyruvate fermentation to opines: 1, 1
- L-proline biosynthesis II (from arginine): 1, 1
- poly(ribitol phosphate) wall teichoic acid biosynthesis I (B. subtilis): 1, 1
- fructan biosynthesis: 1, 1
- glycerol degradation I: 1, 2
- citrate lyase activation: 1, 1
- Clavulanic acid biosynthesis: 1, 1
- Synthesis and degradation of ketone bodies: 1, 1
- succinoglycan biosynthesis: 1, 1
- Lysine degradation: 1, 0
- Flavone and flavonol biosynthesis: 1, 1
- Butanoate metabolism: 1, 3
- rubber biosynthesis: 1, 1
- Nitrogen metabolism: 1, 1
- sophoraflavanone G biosynthesis: 1, 1
- glycerol degradation V: 1, 4
- heterolactic fermentation: 1, 1
- ATP biosynthesis: 1, 5
- Lipopolysaccharide biosynthesis: 1, 1
- superpathway of methylglyoxal degradation: 1, 1
- aerobic respiration I (cytochrome c): 1, 1
- dibenzothiophene desulfurization: 1, 1
- lactose degradation II: 1, 2
- Cyanoamino acid metabolism: 1, 1
- Metabolism of xenobiotics by cytochrome P450: 1, 1
- Ascorbate and aldarate metabolism: 1, 1
- L-methionine salvage from L-homocysteine: 1, 1
- vicianin bioactivation: 1, 1
- L-lysine biosynthesis V: 1, 1
- Drug metabolism - other enzymes: 1, 1
- C5-Branched dibasic acid metabolism: 1, 1
- sedoheptulose bisphosphate bypass: 1, 3
- pentose phosphate pathway (oxidative branch) I: 1, 1
- superpathway of pentose and pentitol degradation: 1, 2
- L-isoleucine degradation I: 1, 0
- enterobacterial common antigen biosynthesis: 1, 0
- Valine, leucine and isoleucine biosynthesis: 1, 0
- L-leucine degradation I: 1, 0

Biomass reaction GramPositiveBiomass auto biomass: 41.2914 ATP + 0.00793966 NAD + 0.00793966 NADP + 0.00793966 CoA + 0.00793966 FAD + 0.00793966 Pyridoxal phosphate + 0.00793966 S-Adenosyl-L-methionine + 0.261005 L-Glutamate + 0.00793966 Heme + 0.00793966 Mn2+ + 0.409331 Glycine + 0.00793966 Zn2+ + 0.267561 L-Alanine + 0.0424026 GTP + 0.323695 L-Lysine + 0.148326 L-Aspartate + 0.00793966 GSH + 0.00793966 Sulfate + 0.193398 L-Arginine + 0.0261242 CTP + 0.261005 L-Glutamine + 0.216753 L-Serine + 0.00793966 TPP + 0.00793966 Cu2+ + 0.113498 L-Methionine + 0.0282247 UTP + 0.00793966 Ca2+ + 0.0544956 L-Tryptophan + 0.176189 L-Phenylalanine + 41.257 H+ + 0.11104 L-Tyrosine + 0.056954 L-Cysteine + 0.00793966 Tetrahydrofolate + 0.00793966 Cl- + 0.34746 L-Leucine + 0.0169513 dATP + 0.00793966 Putrescine + 0.0819482 L-Histidine + 0.161028 L-Proline + 0.148326 L-Asparagine + 0.00793966 Co2+ + 0.307716 L-Valine + 0.186842 L-Threonine + 0.00793966 Calomide + 0.00793966 10-Formyltetrahydrofolate + 0.00793966 K+ + 0.00793966 Riboflavin + 0.00992568 dGTP + 0.00793966 Mg + 0.00793966 Spermidine + 0.270429 L-Isoleucine + 0.00793966 5-Methyltetrahydrofolate + 0.00992568 dCTP + 0.0169513 TTP + 0.00793966 Siroheme + 0.00180606 Bactoprenyl diphosphate + 0.00793966 Fe2+ + 0.00793966 fe3 + 0.00180606 tcam + 0.00793966 ACP + 0.00793966 2-Demethylmenaquinone 8 + 0.00793966 Menaquinone 8 + 0.00858713 phosphatidylethanolamine dioctadecanoyl + 0.00858713 Phosphatidylglycerol dioctadecanoyl + 0.00793966 Ubiquinone-8 + 0.00180606 Peptidoglycan polymer (n subunits) + 0.00180606 glycerol teichoic acid (n=45), linked, unsubstituted + 0.00180606 glycerol teichoic acid (n=45), linked, D-ala substituted + 0.00180606 glycerol teichoic acid (n=45), linked, glucose substituted + 0.00858713 Diisoheptadecanoylphosphatidylethanolamine + 0.00858713 Dianteisoheptadecanoylphosphatidylethanolamine + 0.00858713 Diisoheptadecanoylphosphatidylglycerol + 0.00858713 Dianteisoheptadecanoylphosphatidylglycerol + 0.00180606 Stearoyllipoteichoic acid (n=24), linked, unsubstituted + 0.00180606 Isoheptadecanoyllipoteichoic acid (n=24), linked, unsubstituted + 0.00180606 Anteisoheptadecanoyllipoteichoic acid (n=24), linked, unsubstituted + 0.00180606 Stearoyllipoteichoic acid (n=24), linked, glucose substituted + 0.00180606 Isoheptadecanoyllipoteichoic acid (n=24), linked, glucose substituted + 0.00180606 Anteisoheptadecanoyllipoteichoic acid (n=24), linked, glucose substituted + 0.00180606 Stearoyllipoteichoic acid (n=24), linked, N-acetyl-D-glucosamine + 0.00180606 Isoheptadecanoyllipoteichoic acid (n=24), linked, N-acetyl-D-glucosamine + 0.00180606 Anteisoheptadecanoyllipoteichoic acid (n=24), linked, N-acetyl-D-glucosamine + 0.00180606 Stearoyllipoteichoic acid (n=24), linked, D-alanine substituted + 0.00180606 Isoheptadecanoyllipoteichoic acid (n=24), linked, D-alanine substituted + 0.00180606 Anteisoheptadecanoyllipoteichoic acid (n=24), linked, D-alanine substituted + 0.00858713 Stearoylcardiolipin (B. subtilis) + 0.00858713 Isoheptadecanoylcardiolipin (B. subtilis) + 0.00858713 Anteisoheptadecanoylcardiolipin (B. subtilis) + Protein biosynthesis + DNA replication + RNA transcription => 45.354 H2O + 41.257 ADP + 41.2491 Phosphate + 0.1849 PPi + 0.00793966 Dimethylbenzimidazole + 0.00793966 Cobinamide + Biomass + 0.00793966 apo-ACP + 0.00722423 Peptidoglycan polymer (n-1 subunits)